O_786 (SysBioChalmers/EnzymeConstrained_humanModels): Cysteine and methionine metabolism
Organism: Homo sapiens
29 reactions and 29 genes.

1. HMR_3877, EC 3.3.1.1
   H2O + SAH => adenosine + homocysteine  (cytosol)
   Genes: AHCY or AHCYL2 or AHCYL1
   Evidence: PMID 8093102

2. HMR_3879, EC 4.2.1.22
   homocysteine + serine => H2O + L-cystathionine  (cytosol)
   Genes: CBS
   Evidence: PMID 681363

3. HMR_3881, EC 4.4.1.1
   H2O + L-cystathionine => 2-oxobutyrate + cysteine + H+ + NH3  (cytosol)
   Genes: CTH
   Evidence: PMID 10212249, 629532

4. HMR_3912, EC 2.6.1.1, 2.6.1.3
   AKG + cysteine <=> glutamate + mercaptopyruvate  (cytosol)
   Genes: GOT1 or GOT2
   Evidence: PMID 7426616, 7719646

5. HMR_8066, EC 2.6.1.1, 2.6.1.3
   3-sulfopyruvate + glutamate <=> AKG + L-cysteate  (cytosol)
   Genes: GOT1 or GOT2

6. HMR_3928, EC 2.8.1.2
   H+ + mercaptopyruvate + sulfite => H2S2O3 + pyruvate  (cytosol)
   Genes: MPST or TST
   Evidence: PMID 1953758, 851908

7. L-Cysteine L-Homocysteine-Lyase (Deaminating) (r0193), EC 4.4.1.1
   cysteine + H2O <=> H+ + H2S + NH4+ + pyruvate  (cytosol)
   Genes: CTH
   Evidence: PMID 10212249, 629532

8. HMR_4323, EC 4.2.1.22
   H+ + H2S + serine => cysteine + H2O  (cytosol)
   Genes: CBS
   Evidence: PMID 681363

9. HMR_3995, EC 1.8.1.9
   cystine + H+ + NADPH <=> 2 cysteine + NADP+  (cytosol)
   Genes: TXNRD2 or TXNRD3 or TXNRD1
   Evidence: PMID 18042542

10. HMR_4302, EC 4.4.1.1, 4.4.1.8
   cysteine + H2O => 2 H+ + H2S + NH3 + pyruvate  (cytosol)
   Genes: CTH
   Evidence: PMID 10212249, 629532

11. 3-Mercaptopyruvate:Cyanide Sulfurtransferase (HMR_6515), EC 2.8.1.2
   mercaptopyruvate + sulfite => pyruvate + thiosulfate  (cytosol)
   Genes: MPST or TST

12. HMR_6518, EC 2.8.1.2
   hydrogen-cyanide + mercaptopyruvate => H+ + pyruvate + thiocyanate  (cytosol)
   Genes: MPST or TST

13. HMR_6519, EC 1.1.1.27
   3-mercaptolactate + NAD+ <=> H+ + mercaptopyruvate + NADH  (cytosol)
   Genes: LDHB or UEVLD or LDHC

14. HMR_3917, EC 2.1.1.13
   5-methyl-THF + homocysteine => H+ + methionine + THF  (cytosol)
   Genes: MTR
   Evidence: PMID 7961628, 9013615

15. HMR_3875, EC 2.5.1.6
   ATP + H2O + methionine => Pi + PPi + SAM  (cytosol)
   Genes: MAT2B or MAT2A
   Evidence: PMID 7213623

16. HMR_3919, EC 3.5.1.14
   H2O + N-acetylmethionine <=> acetate + methionine  (cytosol)
   Genes: ACY1
   Evidence: PMID 9518469

17. HMR_5390, EC 1.4.3.2
   H2O + methionine + O2 => 4-methylthio-2-oxobutanoic acid + H+ + H2O2 + NH3  (cytosol)
   Genes: IL4I1

18. HMR_3920, EC 3.1.1.2
   H2O + homocysteine-thiolactone <=> H+ + homocysteine  (cytosol)
   Genes: PON2
   Evidence: PMID 12234471, 11226414

19. HMR_5381
   PAPS + thioredoxin => 2 H+ + oxidized thioredoxin + PAP + sulfite  (cytosol)
   Genes: SULT1A3

20. HMR_5385, EC 5.3.1.23
   methylthioribose-1p => S-methyl-5-thio-D-ribulose-1-phosphate  (cytosol)
   Genes: MRI1

21. HMR_5386, EC 4.2.1.109
   S-methyl-5-thio-D-ribulose-1-phosphate => 2,3-diketo-5-methylthiopentyl-1-phosphate + H2O  (cytosol)
   Genes: APIP

22. 5- (Methylthio)-2, 3-Dioxopentyl-Phosphate Phosphohydrolase (Isomerizing) (HMR_5387), EC 3.1.3.77
   2,3-diketo-5-methylthiopentyl-1-phosphate + H2O => 1,2-dihydroxy-5-(methylthio)pent-1-en-3-one + Pi  (cytosol)
   Genes: ENOPH1

23. 1, 2-Dihydroxy-5- (Methylthio)Pent-1-En-3-One:Oxygen Oxidoreductase (Formate-Forming) (HMR_5389), EC 1.13.11.54
   1,2-dihydroxy-5-(methylthio)pent-1-en-3-one + O2 => 4-methylthio-2-oxobutanoic acid + formate + 2 H+  (cytosol)
   Genes: ADI1

24. HMR_6520, EC 2.8.1.1
   hydrogen-cyanide + thiosulfate <=> H+ + sulfite + thiocyanate  (mitochondria)
   Genes: MPST or TST
   Evidence: PMID 1953758, 9070219

25. HMR_4189, EC 1.8.3.1
   H2O + O2 + sulfite => H2O2 + sulfate  (mitochondria)
   Genes: SUOX
   Evidence: PMID 12763039, 16475804, 17459792

26. HMR_8062
   dehydroalanine + NADPH + PAPS => L-cysteate + NADP+ + PAP  (cytosol)
   Genes: SULT1A3

27. HMR_8068, EC 1.1.1.37
   (S)-3-sulfolactate + NAD+ <=> 3-sulfopyruvate + H+ + NADH  (cytosol)
   Genes: MDH1

28. HMR_8069, EC 1.1.1.37
   (S)-3-sulfolactate + NAD+ <=> 3-sulfopyruvate + H+ + NADH  (mitochondria)
   Genes: MDH2

29. HMR_8067, EC 2.6.1.1, 2.6.1.3
   3-sulfopyruvate + glutamate <=> AKG + L-cysteate  (mitochondria)
   Genes: GOT2

Genes: MAT2B, MAT2A, AHCY, AHCYL2, AHCYL1, CBS, CTH, GOT1, GOT2, MTR, ACY1, PON2, MPST, TST, TXNRD2, TXNRD3, TXNRD1, SUOX, SULT1A3, MRI1, APIP, ENOPH1, ADI1, IL4I1, LDHB, UEVLD, LDHC, MDH1, MDH2